EMBL GEMs Bifidobacterium adolescentis ATCC 15703: Oxidative Phosphorylation
Organism: Bifidobacterium adolescentis ATCC 15703
4 reactions and 6 genes.
The model file names no subsystems; reactions are grouped by the subsystem or pathway that their identifiers have in BiGG, VMH, KEGG or MetaCyc, so a group may be only a fragment of its pathway.

- ATP [cytosol] + H2O [cytosol] + Calcium [extracellular space] => ADP [cytosol] + Calcium [cytosol] + H+ [cytosol] + Phosphate [cytosol]. Calcium transport via ABC system (EC 3.6.3.8), encoded by BAD_RS08320.
- Ubiquinone-8 [cytosol] + D-Glucose [periplasm] + H2O [periplasm] => Ubiquinol-8 [cytosol] + D-Gluconate [periplasm] + H+ [periplasm]. Glucose dehydrogenase (ubiquinone-8 as acceptor) (periplasm), no gene assigned.
- NAD+ + NADPH => NADH + NADP+ in the cytosol. NAD transhydrogenase (EC 1.6.1.3), encoded by BAD_RS03870 and BAD_RS03865 and BAD_RS03875.
- H+ + NADPH + Oxidized thioredoxin => NADP+ + Reduced thioredoxin in the cytosol. Thioredoxin reductase (NADPH) (EC 1.8.1.9), encoded by trxA or trxB.

Genes: BAD_RS08320, BAD_RS03870, BAD_RS03865, BAD_RS03875, trxA, trxB